# Cardiolipin Biosynthesis CL(i-12:0/i-17:0/a-13:0/i-24:0)[rac] (SMP0455669)

Organism: Homo sapiens
Category: Metabolite Pathway / Metabolic

## Reactions among these elements
1. Dihydroxyacetone phosphate + NADH => Glycerol 3-phosphate + NAD; catalysed by Glycerol-3-phosphate dehydrogenase [NAD(+)], cytoplasmic (GPD1)
2. Isododecanoyl-CoA + Glycerol 3-phosphate => Coenzyme A + LysoPA(i-12:0/0:0); catalysed by Glycerol-3-phosphate acyltransferase (GPAM)
3. LysoPA(i-12:0/0:0) + Isoheptadecanoyl-CoA => PA(i-12:0/i-17:0) + Coenzyme A; catalysed by 1-Acyl-sn-glycerol-3-phosphate acyltransferase epsilon (AGPAT5)
4. Cytidine triphosphate + PA(i-12:0/i-17:0) => Pyrophosphate + CDP-DG(i-12:0/i-17:0); catalysed by Phosphatidate cytidylyltransferase 2 (CDS2)
5. CDP-DG(i-12:0/i-17:0) + Glycerol 3-phosphate => PGP(i-12:0/i-17:0) + Cytidine monophosphate; catalysed by CDP-diacylglycerol--glycerol-3-phosphate 3-phosphatidyltransferase, mitochondrial (PGS1)

## Proteins
Glycerol-3-phosphate dehydrogenase [NAD(+)], cytoplasmic (GPD1, P21695); 1-Acyl-sn-glycerol-3-phosphate acyltransferase epsilon (AGPAT5, Q9NUQ2); Phosphatidate cytidylyltransferase 2 (CDS2, O95674); CDP-diacylglycerol--glycerol-3-phosphate 3-phosphatidyltransferase, mitochondrial (PGS1, Q32NB8); Phosphatidylglycerophosphatase and protein-tyrosine phosphatase 1 (PTPMT1, Q8WUK0); Cardiolipin synthase (CRLS1, Q9UJA2); Glycerol-3-phosphate acyltransferase

## Genes in the diagram
GPAM

## Metabolites
CDP-DG(a-13:0/i-24:0); CDP-DG(i-12:0/i-17:0); Coenzyme A; Cytidine monophosphate; Cytidine triphosphate; Dihydroxyacetone phosphate; Glycerol 3-phosphate; Hydrogen Ion; Isododecanoyl-CoA; Isoheptadecanoyl-CoA; LysoPA(i-12:0/0:0); NAD; NADH; PA(i-12:0/i-17:0); PG(16:0/16:0); PGP(i-12:0/i-17:0); Phosphate; Pyrophosphate; Water

## Description
Cardiolipin (CL) is an important component of the inner mitochondrial membrane where it constitutes about 20% of the total lipid composition. It is essential for the optimal function of numerous enzymes that are involved in mitochondrial energy metabolism (Wikipedia). Cardiolipin biosynthesis occurs mainly in the mitochondria, but there also exists an alternative synthesis route for CDP-diacylglycerol that takes place in the endoplasmic reticulum. This second route may supplement this pathway. All membrane-localized enzymes are coloured dark green in the image. First, dihydroxyacetone phosphate (or glycerone phosphate) from glycolysis is used by the cytosolic enzyme glycerol-3-phosphate dehydrogenase [NAD(+)] to synthesize sn-glycerol 3-phosphate. Second, the mitochondrial outer membrane enzyme glycerol-3-phosphate acyltransferase esterifies an acyl-group to the sn-1 position of sn-glycerol 3-phosphate to form 1-acyl-sn-glycerol 3-phosphate (lysophosphatidic acid or LPA). Third, the enzyme 1-acyl-sn-glycerol-3-phosphate acyltransferase converts LPA into phosphatidic acid (PA or 1,2-diacyl-sn-glycerol 3-phosphate) by esterifying an acyl-group to the sn-2 position of the glycerol backbone. PA is then transferred to the inner mitochondrial membrane to continue cardiolipin synthesis. Fourth, magnesium-dependent phosphatidate cytidylyltransferase catalyzes the conversion of PA into CDP-diacylglycerol. Fifth, CDP-diacylglycerol--glycerol-3-phosphate 3-phosphatidyltransferase synthesizes phosphatidylglycerophosphate (PGP). Sixth, phosphatidylglycerophosphatase and protein-tyrosine phosphatase dephosphorylates PGP to form phosphatidylglycerol (PG). Last, cardiolipin synthase catalyzes the synthesis of cardiolipin by transferring a phosphatidyl group from a second CDP-diacylglycerol to PG. It requires a divalent metal cation cofactor.

## References
PMID 16678169, PMID 21173190, PMID 22409430, PMID 18238778, PMID 16460752, PMID 24549054, PMID 7772607, PMID 14702039, PMID 17974005